One subsystem of KBase model GCF_001456065.2, a genome-scale metabolic model of Clostridium butyricum: 11 reactions and 11 genes.
The model file names no subsystems; reactions are grouped by the subsystem or pathway that their identifiers have in BiGG, VMH, KEGG or MetaCyc, so a group may be only a fragment of its pathway.

reaction | equation | compartment | EC | gene rule | PMID
ATP:D-xylulose 5-phosphotransferase | ATP + D-Lyxulose <=> ADP + H+ + D-Xylulose5-phosphate | cytosol | 2.7.1.17 | ATN24_RS17800 | -
L-ribulose-5-phosphate 4-epimerase | L-ribulose-5-phosphate <=> D-Xylulose5-phosphate | cytosol | 5.1.3.4 | ATN24_RS14405 and ATN24_RS14865 | -
ATP:D-ribulose 5-phosphotransferase | ATP + D-Ribulose <=> ADP + H+ + D-Ribulose5-phosphate | cytosol | 2.7.1.16, 2.7.1.47 | ATN24_RS14850 | -
UTP:alpha-D-glucose-1-phosphate uridylyltransferase | UTP + Glucose-1-phosphate <=> PPi + UDP-glucose | cytosol | 2.7.7.9 | ATN24_RS16395 and ATN24_RS15675 | -
D-Galacturonate aldose-ketose-isomerase | D-Galacturonate <=> D-Tagaturonate | cytosol | 5.3.1.12 | ATN24_RS11475 | -
D-Altronate:NAD+ 3-oxidoreductase | NAD + D-Altronate <=> NADH + H+ + D-Tagaturonate | cytosol | 1.1.1.58 | ATN24_RS11460 | -
D-altronate hydro-lyase (2-dehydro-3-deoxy-D-gluconate-forming) | D-Altronate => H2O + 2-keto-3-deoxygluconate | cytosol | 4.2.1.7 | ATN24_RS11455 | -
L-Arabitol:NADP+ 1-oxidoreductase | NADP + L-Lyxitol <=> NADPH + H+ + L-Arabinose | cytosol | 1.1.1.21 | ATN24_RS17885 | -
L-Arabinose aldose-ketose-isomerase | L-Arabinose <=> L-Ribulose | cytosol | 5.3.1.4 | ATN24_RS14875 | -
ATP:L-ribulose 5-phosphotransferase | ATP + L-Ribulose <=> ADP + H+ + L-ribulose-5-phosphate | cytosol | 2.7.1.16 | ATN24_RS14850 | -
D-glucuronate aldose-ketose-isomerase | Glucuronate <=> D-Fructuronate | cytosol | 5.3.1.12 | ATN24_RS11475 | -

Subsystem: Pentose and glucuronate interconversions